EMBL GEMs Enterorhabdus caecimuris B7: Transport, Inner Membrane
Organism: Enterorhabdus caecimuris B7
82 reactions and 21 genes.
The model file names no subsystems; reactions are grouped by the subsystem or pathway that their identifiers have in BiGG, VMH, KEGG or MetaCyc, so a group may be only a fragment of its pathway.

1. 1,2 diacylglycerol transport via flipping (periplasm to cytoplasm, n-C12:0)
   1,2-Diacyl-sn-glycerol (didodecanoyl, n-C12:0) [periplasm] → 1,2-Diacyl-sn-glycerol (didodecanoyl, n-C12:0) [cytosol]

2. 1,2 diacylglycerol transport via flipping (periplasm to cytoplasm, n-C14:0)
   1,2-Diacyl-sn-glycerol (ditetradecanoyl, n-C14:0) [periplasm] → 1,2-Diacyl-sn-glycerol (ditetradecanoyl, n-C14:0) [cytosol]

3. 1,2 diacylglycerol transport via flipping (periplasm to cytoplasm, n-C16:0)
   1,2-Diacyl-sn-glycerol (dihexadecanoyl, n-C16:0) [periplasm] → 1,2-Diacyl-sn-glycerol (dihexadecanoyl, n-C16:0) [cytosol]

4. 1,2 diacylglycerol transport via flipping (periplasm to cytoplasm, n-C18:0)
   1,2-Diacyl-sn-glycerol (dioctadecanoyl, n-C18:0) [periplasm] → 1,2-Diacyl-sn-glycerol (dioctadecanoyl, n-C18:0) [cytosol]

5. 2-Acyl-sn-glycero-3-phosphatidate (n-C12:0) transporter via facilitated diffusion (periplasm)
   2-dodecanoyl-sn-glycerol 3-phosphate [periplasm] → 2-dodecanoyl-sn-glycerol 3-phosphate [cytosol]

6. 2-Acyl-sn-glycero-3-phosphatidate (n-C16:0) transporter via facilitated diffusion (periplasm)
   2-hexadecanoyl-sn-glycerol 3-phosphate [periplasm] → 2-hexadecanoyl-sn-glycerol 3-phosphate [cytosol]

7. 2-Acyl-sn-glycero-3-phosphatidate (n-C16:1) transporter via facilitated diffusion (periplasm)
   2-hexadec-9-enoyl-sn-glycerol 3-phosphate [periplasm] → 2-hexadec-9-enoyl-sn-glycerol 3-phosphate [cytosol]

8. 2-Acyl-sn-glycero-3-phosphatidate (n-C18:1) transporter via facilitated diffusion (periplasm)
   2-octadec-11-enoyl-sn-glycerol 3-phosphate [periplasm] → 2-octadec-11-enoyl-sn-glycerol 3-phosphate [cytosol]

9. 2-Acyl-sn-glycero-3-phosphoethanolamine (n-C12:0) transporter via facilitated diffusion (periplasm)
   2-Acyl-sn-glycero-3-phosphoethanolamine (n-C12:0) [periplasm] → 2-Acyl-sn-glycero-3-phosphoethanolamine (n-C12:0) [cytosol]

10. 2-Acyl-sn-glycero-3-phosphoethanolamine (n-C14:0) transporter via facilitated diffusion (periplasm)
   2-Acyl-sn-glycero-3-phosphoethanolamine (n-C14:0) [periplasm] → 2-Acyl-sn-glycero-3-phosphoethanolamine (n-C14:0) [cytosol]

11. 2-Acyl-sn-glycero-3-phosphoethanolamine (n-C16:0) transporter via facilitated diffusion (periplasm)
   2-Acyl-sn-glycero-3-phosphoethanolamine (n-C16:0) [periplasm] → 2-Acyl-sn-glycero-3-phosphoethanolamine (n-C16:0) [cytosol]

12. 2-Acyl-sn-glycero-3-phosphoethanolamine (n-C18:0) transporter via facilitated diffusion (periplasm)
   2-Acyl-sn-glycero-3-phosphoethanolamine (n-C18:0) [periplasm] → 2-Acyl-sn-glycero-3-phosphoethanolamine (n-C18:0) [cytosol]

13. 2-Acyl-sn-glycero-3-phosphoethanolamine (n-C18:1) transporter via facilitated diffusion (periplasm)
   2-Acyl-sn-glycero-3-phosphoethanolamine (n-C18:1) [periplasm] → 2-Acyl-sn-glycero-3-phosphoethanolamine (n-C18:1) [cytosol]

14. 2-Acyl-sn-glycero-3-phosphoglycerol (n-C12:0) transporter via facilitated diffusion (periplasm)
   2-Acyl-sn-glycero-3-phosphoglycerol (n-C12:0) [periplasm] → 2-Acyl-sn-glycero-3-phosphoglycerol (n-C12:0) [cytosol]

15. 2-Acyl-sn-glycero-3-phosphoglycerol (n-C14:1) transporter via facilitated diffusion (periplasm)
   2-Acyl-sn-glycero-3-phosphoglycerol (n-C14:1) [periplasm] → 2-Acyl-sn-glycero-3-phosphoglycerol (n-C14:1) [cytosol]

16. 2-Acyl-sn-glycero-3-phosphoglycerol (n-C16:0) transporter via facilitated diffusion (periplasm)
   2-Acyl-sn-glycero-3-phosphoglycerol (n-C16:0) [periplasm] → 2-Acyl-sn-glycero-3-phosphoglycerol (n-C16:0) [cytosol]

17. 2-Acyl-sn-glycero-3-phosphoglycerol (n-C16:1) transporter via facilitated diffusion (periplasm)
   2-Acyl-sn-glycero-3-phosphoglycerol (n-C16:1) [periplasm] → 2-Acyl-sn-glycero-3-phosphoglycerol (n-C16:1) [cytosol]

18. 2-Acyl-sn-glycero-3-phosphoglycerol (n-C18:0) transporter via facilitated diffusion (periplasm)
   2-Acyl-sn-glycero-3-phosphoglycerol (n-C18:0) [periplasm] → 2-Acyl-sn-glycero-3-phosphoglycerol (n-C18:0) [cytosol]

19. 2-Acyl-sn-glycero-3-phosphoglycerol (n-C18:1) transporter via facilitated diffusion (periplasm)
   2-Acyl-sn-glycero-3-phosphoglycerol (n-C18:1) [periplasm] → 2-Acyl-sn-glycero-3-phosphoglycerol (n-C18:1) [cytosol]

20. Adenine transport via proton symport (reversible) (periplasm)
   Adenine [periplasm] + H+ [periplasm] ⇌ Adenine [cytosol] + H+ [cytosol]
   Genes: C811_RS05785 [WP_016308570_1]

21. L-alanine transport in via sodium symport (periplasm)
   L-Alanine [periplasm] + Sodium [periplasm] → L-Alanine [cytosol] + Sodium [cytosol]
   Genes: WP_084811589.1

22. Arginine/ornithine antiporter (periplasm)
   Ornithine [cytosol] + L-Arginine [periplasm] ⇌ L-Arginine [cytosol] + Ornithine [periplasm]
   Genes: WP_031324819.1

23. Putrescine/ornithine antiporter (periplasm)
   Ornithine [cytosol] + Putrescine [periplasm] ⇌ Putrescine [cytosol] + Ornithine [periplasm]

24. L-aspartate transport in via proton symport (periplasm)
   L-Aspartate [periplasm] + H+ [periplasm] → L-Aspartate [cytosol] + H+ [cytosol]
   Genes: C811_RS13560 [WP_016310241_1] or C811_RS15215 [WP_016310604_1]

25. L-carnitine transport via ABC system (periplasm)
   ATP [cytosol] + H2O [cytosol] + L-Carnitine [periplasm] → ADP [cytosol] + L-Carnitine [cytosol] + H+ [cytosol] + Phosphate [cytosol]

26. L-carnitine outward transport (H+ antiport)
   L-Carnitine [periplasm] + H+ [periplasm] ⇌ L-Carnitine [cytosol] + H+ [cytosol]
   Genes: C811_RS14920 [WP_016310535_1]

27. D-carnitine outward transport (H+ antiport)
   D-Carnitine [periplasm] + H+ [periplasm] ⇌ D-Carnitine [cytosol] + H+ [cytosol]
   Genes: C811_RS14920 [WP_016310535_1]

28. Crotonobetaine transport via ABC system (periplasm)
   ATP [cytosol] + H2O [cytosol] + Crotonobetaine [periplasm] → ADP [cytosol] + Crotonobetaine [cytosol] + H+ [cytosol] + Phosphate [cytosol]

29. Cronobetaine outward transport (H+ antiport)
   Crotonobetaine [periplasm] + H+ [periplasm] ⇌ Crotonobetaine [cytosol] + H+ [cytosol]
   Genes: C811_RS14920 [WP_016310535_1]

30. L-cysteine export via facilitated transport
   L-Cysteine [cytosol] → L-Cysteine [periplasm]
   Genes: C811_RS10775 [WP_022926527_1]

31. D-galactose transport in via proton symport (periplasm)
   D-Galactose [periplasm] + H+ [periplasm] → D-Galactose [cytosol] + H+ [cytosol]
   Genes: WP_084811483.1

32. D-glucose transport in via proton symport (periplasm)
   D-Glucose [periplasm] + H+ [periplasm] → D-Glucose [cytosol] + H+ [cytosol]
   Genes: WP_084811483.1

33. 4-aminobutyrate/glutamate antiport (periplasm)
   4-Aminobutanoate [cytosol] + L-Glutamate [periplasm] ⇌ L-Glutamate [cytosol] + 4-Aminobutanoate [periplasm]
   Genes: C811_RS09040 [WP_016309253_1]

34. L-glutamate transport via proton symport, reversible (periplasm)
   L-Glutamate [periplasm] + H+ [periplasm] ⇌ L-Glutamate [cytosol] + H+ [cytosol]
   Genes: C811_RS13560 [WP_016310241_1] or C811_RS15215 [WP_016310604_1]

35. Glycine betaine transport via proton symport (periplasm)
   Glycine betaine [periplasm] + H+ [periplasm] → Glycine betaine [cytosol] + H+ [cytosol]
   Genes: C811_RS14920 [WP_016310535_1]

36. Glycerol transport via channel (periplasm)
   Glycerol [cytosol] ⇌ Glycerol [periplasm]
   Genes: none (spontaneous)

37. Glycine transport in via sodium symport (periplasm)
   Glycine [periplasm] + Sodium [periplasm] → Glycine [cytosol] + Sodium [cytosol]
   Genes: WP_084811589.1

38. H2O transport via diffusion (periplasm)
   H2O [periplasm] ⇌ H2O [cytosol]
   Genes: none (spontaneous)

39. Hexanoate transport via proton symport, reversible (periplasm)
   H+ [periplasm] + Hexanoate (n-C6:0) [periplasm] ⇌ H+ [cytosol] + Hexanoate (n-C6:0) [cytosol]

40. L-isoleucine reversible transport via proton symport (periplasm)
   H+ [periplasm] + L-Isoleucine [periplasm] ⇌ H+ [cytosol] + L-Isoleucine [cytosol]
   Genes: WP_084811578.1

41. L-leucine reversible transport via proton symport (periplasm)
   H+ [periplasm] + L-Leucine [periplasm] ⇌ H+ [cytosol] + L-Leucine [cytosol]
   Genes: WP_084811578.1

42. Ammonium transport out via K+ antiport (periplasm)
   Potassium [cytosol] + Ammonium [periplasm] → Ammonium [cytosol] + Potassium [periplasm]
   Genes: C811_RS04765 [WP_016308345_1]

43. Phosphatidate transport via ABC system (n-C12:0, periplasm)
   ATP [cytosol] + H2O [cytosol] + 1,2-didodecanoyl-sn-glycerol 3-phosphate [cytosol] → ADP [cytosol] + H+ [cytosol] + Phosphate [cytosol] + 1,2-didodecanoyl-sn-glycerol 3-phosphate [periplasm]
   Genes: WP_031324931.1

44. Phosphatidate transport via ABC system (n-C14:0, periplasm)
   ATP [cytosol] + H2O [cytosol] + 1,2-ditetradecanoyl-sn-glycerol 3-phosphate [cytosol] → ADP [cytosol] + H+ [cytosol] + Phosphate [cytosol] + 1,2-ditetradecanoyl-sn-glycerol 3-phosphate [periplasm]
   Genes: WP_031324931.1

45. Phosphatidate transport via ABC system (n-C16:0, periplasm)
   ATP [cytosol] + H2O [cytosol] + 1,2-dihexadecanoyl-sn-glycerol 3-phosphate [cytosol] → ADP [cytosol] + H+ [cytosol] + Phosphate [cytosol] + 1,2-dihexadecanoyl-sn-glycerol 3-phosphate [periplasm]
   Genes: WP_031324931.1

46. Phosphatidate transport via ABC system (n-C16:1, periplasm)
   ATP [cytosol] + H2O [cytosol] + 1,2-dihexadec-9-enoyl-sn-glycerol 3-phosphate [cytosol] → ADP [cytosol] + H+ [cytosol] + Phosphate [cytosol] + 1,2-dihexadec-9-enoyl-sn-glycerol 3-phosphate [periplasm]
   Genes: WP_031324931.1

47. Phosphatidate transport via ABC system (n-C18:0, periplasm)
   ATP [cytosol] + H2O [cytosol] + 1,2-dioctadecanoyl-sn-glycerol 3-phosphate [cytosol] → ADP [cytosol] + H+ [cytosol] + Phosphate [cytosol] + 1,2-dioctadecanoyl-sn-glycerol 3-phosphate [periplasm]
   Genes: WP_031324931.1

48. Phosphatidate transport via ABC system (n-C18:1, periplasm)
   ATP [cytosol] + H2O [cytosol] + 1,2-dioctadec-11-enoyl-sn-glycerol 3-phosphate [cytosol] → ADP [cytosol] + H+ [cytosol] + Phosphate [cytosol] + 1,2-dioctadec-11-enoyl-sn-glycerol 3-phosphate [periplasm]
   Genes: WP_031324931.1

49. Phosphatidylethanolamine transport via ABC system (n-C12:0, periplasm)
   ATP [cytosol] + H2O [cytosol] + Phosphatidylethanolamine (didodecanoyl, n-C12:0) [cytosol] → ADP [cytosol] + H+ [cytosol] + Phosphate [cytosol] + Phosphatidylethanolamine (didodecanoyl, n-C12:0) [periplasm]
   Genes: C811_RS09825 [WP_016309417_1] or WP_031324931.1

50. Phosphatidylethanolamine transport via ABC system (n-C14:0, periplasm)
   ATP [cytosol] + H2O [cytosol] + Phosphatidylethanolamine (ditetradecanoyl, n-C14:0) [cytosol] → ADP [cytosol] + H+ [cytosol] + Phosphate [cytosol] + Phosphatidylethanolamine (ditetradecanoyl, n-C14:0) [periplasm]
   Genes: WP_031324931.1

51. Phosphatidylethanolamine transport via ABC system (n-C16:0, periplasm)
   ATP [cytosol] + H2O [cytosol] + Phosphatidylethanolamine (dihexadecanoyl, n-C16:0) [cytosol] → ADP [cytosol] + H+ [cytosol] + Phosphate [cytosol] + Phosphatidylethanolamine (dihexadecanoyl, n-C16:0) [periplasm]
   Genes: C811_RS09825 [WP_016309417_1] or WP_031324931.1

52. Phosphatidylethanolamine transport via ABC system (n-C18:0, periplasm)
   ATP [cytosol] + H2O [cytosol] + Phosphatidylethanolamine (dioctadecanoyl, n-C18:0) [cytosol] → ADP [cytosol] + H+ [cytosol] + Phosphate [cytosol] + Phosphatidylethanolamine (dioctadecanoyl, n-C18:0) [periplasm]
   Genes: C811_RS09825 [WP_016309417_1] or WP_031324931.1

53. Phosphatidylethanolamine transport via ABC system (n-C18:1, periplasm)
   ATP [cytosol] + H2O [cytosol] + Phosphatidylethanolamine (dioctadec-11-enoyl, n-C18:1) [cytosol] → ADP [cytosol] + H+ [cytosol] + Phosphate [cytosol] + Phosphatidylethanolamine (dioctadec-11-enoyl, n-C18:1) [periplasm]
   Genes: C811_RS09825 [WP_016309417_1] or WP_031324931.1

54. Phosphatidylglycerol transport via ABC system (n-C12:0, periplasm)
   ATP [cytosol] + H2O [cytosol] + Phosphatidylglycerol (didodecanoyl, n-C12:0) [cytosol] → ADP [cytosol] + H+ [cytosol] + Phosphate [cytosol] + Phosphatidylglycerol (didodecanoyl, n-C12:0) [periplasm]
   Genes: WP_031324931.1

55. Phosphatidylglycerol transport via ABC system (n-C14:0, periplasm)
   ATP [cytosol] + H2O [cytosol] + Phosphatidylglycerol (ditetradecanoyl, n-C14:0) [cytosol] → ADP [cytosol] + H+ [cytosol] + Phosphate [cytosol] + Phosphatidylglycerol (ditetradecanoyl, n-C14:0) [periplasm]
   Genes: WP_031324931.1

56. Phosphatidylglycerol transport via ABC system (n-C14:1, periplasm)
   ATP [cytosol] + H2O [cytosol] + Phosphatidylglycerol (ditetradec-7-enoyl, n-C14:1) [cytosol] → ADP [cytosol] + H+ [cytosol] + Phosphate [cytosol] + Phosphatidylglycerol (ditetradec-7-enoyl, n-C14:1) [periplasm]
   Genes: WP_031324931.1

57. Phosphatidylglycerol transport via ABC system (n-C16:0, periplasm)
   ATP [cytosol] + H2O [cytosol] + Phosphatidylglycerol (dihexadecanoyl, n-C16:0) [cytosol] → ADP [cytosol] + H+ [cytosol] + Phosphate [cytosol] + Phosphatidylglycerol (dihexadecanoyl, n-C16:0) [periplasm]
   Genes: WP_031324931.1

58. Phosphatidylglycerol transport via ABC system (n-C16:1, periplasm)
   ATP [cytosol] + H2O [cytosol] + Phosphatidylglycerol (dihexadec-9-enoyl, n-C16:1) [cytosol] → ADP [cytosol] + H+ [cytosol] + Phosphate [cytosol] + Phosphatidylglycerol (dihexadec-9-enoyl, n-C16:1) [periplasm]
   Genes: WP_031324931.1

59. Phosphatidylglycerol transport via ABC system (n-C18:0, periplasm)
   ATP [cytosol] + H2O [cytosol] + Phosphatidylglycerol (dioctadecanoyl, n-C18:0) [cytosol] → ADP [cytosol] + H+ [cytosol] + Phosphate [cytosol] + Phosphatidylglycerol (dioctadecanoyl, n-C18:0) [periplasm]
   Genes: WP_031324931.1

60. Phosphatidylglycerol transport via ABC system (n-C18:1, periplasm)
   ATP [cytosol] + H2O [cytosol] + Phosphatidylglycerol (dioctadec-11-enoyl, n-C18:1) [cytosol] → ADP [cytosol] + H+ [cytosol] + Phosphate [cytosol] + Phosphatidylglycerol (dioctadec-11-enoyl, n-C18:1) [periplasm]
   Genes: WP_031324931.1

61. Phosphatidylglycerophosphate transport via ABC system (n-C12:0, periplasm)
   ATP [cytosol] + H2O [cytosol] + Phosphatidylglycerophosphate (didodecanoyl, n-C12:0) [cytosol] → ADP [cytosol] + H+ [cytosol] + Phosphate [cytosol] + Phosphatidylglycerophosphate (didodecanoyl, n-C12:0) [periplasm]
   Genes: C811_RS09825 [WP_016309417_1] or WP_031324931.1

62. Phosphatidylglycerophosphate transport via ABC system (n-C14:0, periplasm)
   ATP [cytosol] + H2O [cytosol] + Phosphatidylglycerophosphate (ditetradecanoyl, n-C14:0) [cytosol] → ADP [cytosol] + H+ [cytosol] + Phosphate [cytosol] + Phosphatidylglycerophosphate (ditetradecanoyl, n-C14:0) [periplasm]
   Genes: WP_031324931.1

63. Phosphatidylglycerophosphate transport via ABC system (n-C14:1, periplasm)
   ATP [cytosol] + H2O [cytosol] + Phosphatidylglycerophosphate (ditetradec-7-enoyl, n-C14:1) [cytosol] → ADP [cytosol] + H+ [cytosol] + Phosphate [cytosol] + Phosphatidylglycerophosphate (ditetradec-7-enoyl, n-C14:1) [periplasm]
   Genes: WP_031324931.1

64. Phosphatidylglycerophosphate transport via ABC system (n-C16:0, periplasm)
   ATP [cytosol] + H2O [cytosol] + Phosphatidylglycerophosphate (dihexadecanoyl, n-C16:0) [cytosol] → ADP [cytosol] + H+ [cytosol] + Phosphate [cytosol] + Phosphatidylglycerophosphate (dihexadecanoyl, n-C16:0) [periplasm]
   Genes: C811_RS09825 [WP_016309417_1] or WP_031324931.1

65. Phosphatidylglycerophosphate transport via ABC system (n-C16:1, periplasm)
   ATP [cytosol] + H2O [cytosol] + Phosphatidylglycerophosphate (dihexadec-9-enoyl, n-C16:1) [cytosol] → ADP [cytosol] + H+ [cytosol] + Phosphate [cytosol] + Phosphatidylglycerophosphate (dihexadec-9-enoyl, n-C16:1) [periplasm]
   Genes: C811_RS09825 [WP_016309417_1] or WP_031324931.1

66. Phosphatidylglycerophosphate transport via ABC system (n-C18:0, periplasm)
   ATP [cytosol] + H2O [cytosol] + Phosphatidylglycerophosphate (dioctadecanoyl, n-C18:0) [cytosol] → ADP [cytosol] + H+ [cytosol] + Phosphate [cytosol] + Phosphatidylglycerophosphate (dioctadecanoyl, n-C18:0) [periplasm]
   Genes: C811_RS09825 [WP_016309417_1] or WP_031324931.1

67. Phosphatidylglycerophosphate transport via ABC system (n-C18:1, periplasm)
   ATP [cytosol] + H2O [cytosol] + Phosphatidylglycerophosphate (dioctadec-11-enoyl, n-C18:1) [cytosol] → ADP [cytosol] + H+ [cytosol] + Phosphate [cytosol] + Phosphatidylglycerophosphate (dioctadec-11-enoyl, n-C18:1) [periplasm]
   Genes: C811_RS09825 [WP_016309417_1] or WP_031324931.1

68. Pantothenate sodium symporter (periplasm)
   Sodium [periplasm] + (R)-Pantothenate [periplasm] → Sodium [cytosol] + (R)-Pantothenate [cytosol]
   Genes: WP_084811446.1

69. Na+/Propionate symporter (periplasm)
   Sodium [periplasm] + Propionate (n-C3:0) [periplasm] → Sodium [cytosol] + Propionate (n-C3:0) [cytosol]
   Genes: putP [WP_016309187_1]

70. L-proline reversible transport via proton symport (periplasm)
   H+ [periplasm] + L-Proline [periplasm] ⇌ H+ [cytosol] + L-Proline [cytosol]
   Genes: C811_RS14920 [WP_016310535_1]

71. Na+/Proline-L symporter (periplasm)
   Sodium [periplasm] + L-Proline [periplasm] → Sodium [cytosol] + L-Proline [cytosol]
   Genes: putP [WP_016309187_1]

72. Putrescine transport in via proton symport
   H+ [periplasm] + Putrescine [periplasm] → H+ [cytosol] + Putrescine [cytosol]
   Genes: C811_RS13095 [WP_016310144_1]

73. L-serine via sodium symport (periplasm)
   Sodium [periplasm] + L-Serine [periplasm] → Sodium [cytosol] + L-Serine [cytosol]
   Genes: sstT [WP_016308954_1]

74. L-threonine reversible transport via proton symport (periplasm)
   H+ [periplasm] + L-Threonine [periplasm] ⇌ H+ [cytosol] + L-Threonine [cytosol]

75. L-threonine  via sodium symport (periplasm)
   Sodium [periplasm] + L-Threonine [periplasm] → Sodium [cytosol] + L-Threonine [cytosol]
   Genes: sstT [WP_016308954_1]

76. L-tyrosine reversible transport via proton symport (periplasm)
   H+ [periplasm] + L-Tyrosine [periplasm] ⇌ H+ [cytosol] + L-Tyrosine [cytosol]
   Genes: C811_RS15770 [WP_016309316_1]

77. L-valine reversible transport via proton symport (periplasm)
   H+ [periplasm] + L-Valine [periplasm] ⇌ H+ [cytosol] + L-Valine [cytosol]
   Genes: WP_084811578.1

78. Arsenate reversible transport via symport (periplasm)
   H+ [periplasm] + Arsenate [periplasm] ⇌ Arsenate [cytosol] + H+ [cytosol]
   Genes: C811_RS09075 [WP_016309260_1]

79. Arsenate transporter via sodium antiport (periplasm)
   Arsenate [cytosol] + Sodium [periplasm] → Sodium [cytosol] + Arsenate [periplasm]

80. Formate transport via proton symport (uptake only, periplasm)
   Formate [periplasm] + H+ [periplasm] → Formate [cytosol] + H+ [cytosol]
   Genes: WP_084811615.1

81. Formate transport via diffusion (cytoplasm to periplasm)
   Formate [cytosol] → Formate [periplasm]
   Genes: WP_084811615.1

82. Oxalate:Formate antiporter (periplasm)
   Formate [cytosol] + Oxalate [periplasm] ⇌ Oxalate [cytosol] + Formate [periplasm]
   Genes: C811_RS05830 [WP_016308579_1]

Genes: C811_RS05785, WP_084811589.1, WP_031324819.1, C811_RS09075, C811_RS13560, C811_RS15215, C811_RS14920, C811_RS10775, WP_084811615.1, WP_084811483.1, C811_RS09040, WP_084811578.1, C811_RS04765, C811_RS05830, WP_031324931.1, C811_RS09825, WP_084811446.1, putP, C811_RS13095, sstT, C811_RS15770